Pantothenate and CoA biosynthesis in Lentilactobacillus curieae
Subsystem of KBase model GCF_000785105.2, a genome-scale metabolic model of Lentilactobacillus curieae. It holds 11 reactions and 8 genes.
The model file names no subsystems; reactions are grouped by the subsystem or pathway that their identifiers have in BiGG, VMH, KEGG or MetaCyc, so a group may be only a fragment of its pathway.

- CoA + apo-ACP <-> Adenosine 3-5-bisphosphate + ACP in the cytosol. CoA:apo-[acyl-carrier-protein] pantetheinephosphotransferase (EC 2.7.8.-, 2.7.8.7), encoded by PL11_RS07255.
- ATP + PAN <-> ADP + H+ + 4-phosphopantothenate in the cytosol. ATP:pantothenate 4'-phosphotransferase (EC 2.7.1.33), encoded by PL11_RS06155.
- CTP + L-Cysteine + 4-phosphopantothenate -> PPi + CMP + 2 H+ + (R)-4'-Phosphopantothenoyl-L-cysteine in the cytosol. (R)-4'-Phosphopantothenate:L-cysteine ligase (EC 6.3.2.5), encoded by PL11_RS08825.
- H+ + (R)-4'-Phosphopantothenoyl-L-cysteine -> CO2 + Phosphopantetheine in the cytosol. N-[(R)-4'-Phosphopantothenoyl]-L-cysteine carboxy-lyase (EC 4.1.1.36), encoded by PL11_RS08825.
- ATP + Phosphopantetheine <-> PPi + Dephospho-CoA in the cytosol. ATP:pantetheine-4'-phosphate adenylyltransferase (EC 2.7.7.3), encoded by PL11_RS00565.
- ATP + Dephospho-CoA -> ADP + CoA + H+ in the cytosol. ATP:dephospho-CoA 3'-phosphotransferase (EC 2.7.1.24), encoded by PL11_RS08490.
- ATP + L-Cysteine + 4-phosphopantothenate -> PPi + AMP + 2 H+ + (R)-4'-Phosphopantothenoyl-L-cysteine in the cytosol. (R)-4'-Phosphopantothenate:L-cysteine ligase (EC 6.3.2.5, 6.3.2.51), encoded by PL11_RS08825.
- NADP + Pantoate <-> NADPH + H+ + 2-Dehydropantoate in the cytosol. (R)-Pantoate:NADP+ 2-oxidoreductase (EC 1.1.1.169), encoded by PL11_RS02270 and PL11_RS05045 and PL11_RS04375.
- NADPH + H+ + ALCTT -> NADP + 2,3-Dihydroxy-isovalerate in the cytosol. 2,3-Dihydroxy-3-methylbutanoate:NADP+ oxidoreductase (isomerizing) (EC 1.1.1.86), no gene assigned.
- 2,3-Dihydroxy-isovalerate -> H2O + 3-Methyl-2-oxobutanoate in the cytosol. 2,3-Dihydroxy-3-methylbutanoate hydro-lyase (EC 4.2.1.9), no gene assigned.
- H2O + 3-Methyl-2-oxobutanoate + 5-10-Methylenetetrahydrofolate -> Tetrahydrofolate + 2-Dehydropantoate in the cytosol. 5,10-Methylenetetrahydrofolate:3-methyl-2-oxobutanoate hydroxymethyltransferase (EC 2.1.2.11), no gene assigned.